Shewanella_baltica_S5_bc05_testmultiplegenomes (TheMEMOLab/SalmonMicrobialGenomeAtlas_SMGA): Nitrogen metabolism
Organism: Shewanella baltica
5 reactions and 4 genes.
The model file names no subsystems; reactions are grouped by the subsystem or pathway that their identifiers have in BiGG, VMH, KEGG or MetaCyc, so a group may be only a fragment of its pathway.

1. carbonate hydro lyase carbon dioxide forming (R_rxn00102), EC 4.2.1.1
   H+ + Bicarbonate ⇌ H2O + CO2  (cytosol)
   Genes: Shewanella_baltica_S5_bc05__testmultiplegenomes.RAST.CDS.2446

2. ammonia NAD plus oxidoreductase (R_rxn00109), EC 1.7.1.10, 1.7.99.1
   H2O + Ammonium + NAD+ ⇌ 2 H+ + NADH + hdxlamn  (cytosol)
   Genes: Shewanella_baltica_S5_bc05__testmultiplegenomes.RAST.CDS.1253

3. nitrous oxide NAD plus oxidoreductase (R_rxn01806), EC 1.7.1.14
   H+ + NADH + 2 Nitric oxide → H2O + NAD+ + Nitrous oxide  (cytosol)
   Genes: Shewanella_baltica_S5_bc05__testmultiplegenomes.RAST.CDS.920

4. ammonia ferricytochrome c oxidoreductase (R_rxn03978), EC 1.7.2.2
   2 H2O + Ammonium + 6 Ferricytochrome c-553 ⇌ 8 H+ + 6 Ferrocytochrome c-553 + Nitrite  (cytosol)
   Genes: Shewanella_baltica_S5_bc05__testmultiplegenomes.RAST.CDS.654

5. carbamate hydro lyase (R_rxn05064), EC 3.5.1.110, 4.2.1.104
   2 H+ + cbmt → CO2 + Ammonium  (cytosol)
   Genes: unknown gene